AGORA2 Escherichia coli KTE97: Flavonoid, isoflavonoid, and polyphenol metabolism
Organism: Escherichia coli KTE97
23 reactions and 21 genes.

- S-Adenosyl-L-methionine + zymosterol ⇌ S-Adenosyl-L-homocysteine + Fecosterol + H+ in the cytosol. S-Adenosyl-L-methionine:zymosterol C-methyltransferase, encoded by WI1_RS09195 or WP_000816232.1.
- S-Adenosyl-L-methionine + Cycloartenol ⇌ 24-Methylenecycloartanol + S-Adenosyl-L-homocysteine + H+ in the cytosol. S-Adenosyl-L-methionine: Cycloartenol Methyltransferase, encoded by WP_000816232.1 or WI1_RS09195.
- Protein N6,N6-dimethyl-L-lysine + S-Adenosyl-L-methionine ⇌ Protein N6,N6,N6-trimethyl-L-lysine + S-Adenosyl-L-homocysteine in the cytosol. S-Adenosyl-L-methionine:cytochrome-c-L-lysine N6-methyltransferase, encoded by WI1_RS11845.
- S-Adenosyl-L-methionine + Calmodulin L-lysine ⇌ S-Adenosyl-L-homocysteine + Calmodulin N6-methyl-L-lysine + H+ in the cytosol. S-Adenosyl-L-methionine:calmodulin-L-lysine N6-methyltransferase, encoded by WI1_RS11845.
- 16-Methoxy-2,3-dihydro-3-hydroxytabersonine + S-Adenosyl-L-methionine ⇌ S-Adenosyl-L-homocysteine + Deacetoxyvindoline + H+ in the cytosol. S-adenosyl-L-methionine:16-methoxy-2,3-dihydro-3-hydroxytabersonine N-methyltransferase, encoded by WP_000805462.1 or WI1_RS21955.
- S-Adenosyl-L-methionine + Apigenin ⇌ Acacetin + S-Adenosyl-L-homocysteine + H+ in the cytosol. S-Adenosyl-L-methionine:5,7,4-trihydroxyflavone 4-O-methyltransferase, encoded by WP_000098896.1 or WI1_RS14980.
- Caffeoyl-CoA + Pelargonidin 3,5-di-beta-D-glucoside ⇌ CoA + H+ + Pelargonidin 3-glucoside 5-caffeoylglucoside in the cytosol. hydroxycinnamoyl-CoA:anthocyanidin 3,5-diglucoside 5-O-glucoside-6-O-hydroxycinnamoyltransferase, encoded by WI1_RS04455.
- Caffeoyl-CoA + Delphinidin 3,5-diglucoside ⇌ CoA + Delphinidin 3-glucoside 5-caffoyl-glucoside + H+ in the cytosol. hydroxycinnamoyl-CoA:anthocyanidin 3,5-diglucoside 5-O-glucoside-6-O-hydroxycinnamoyltransferase, encoded by WI1_RS04455.
- 4-coumaroyl-CoA(4-) + Pelargonidin 3,5-di-beta-D-glucoside ⇌ Pelargonidin 3-O-beta-D-glucoside 5-O-(6-coumaroyl-beta-D-glucoside) + CoA in the cytosol. hydroxycinnamoyl-CoA:anthocyanidin 3,5-diglucoside 5-O-glucoside-6-O-hydroxycinnamoyltransferase, encoded by WI1_RS04455.
- 4-coumaroyl-CoA(4-) + Delphinidin 3,5-diglucoside ⇌ Delphinidin 3-O-beta-D-glucoside 5-O-(6-coumaroyl-beta-D-glucoside) + CoA in the cytosol. hydroxycinnamoyl-CoA:anthocyanidin 3,5-diglucoside 5-O-glucoside-6-O-hydroxycinnamoyltransferase, encoded by WI1_RS04455.
- Caffeoyl-CoA + Cyanin ⇌ Cyanidin 3-glucoside 5-caffeoylglucoside + CoA + H+ in the cytosol. hydroxycinnamoyl-CoA:anthocyanidin 3,5-diglucoside 5-O-glucoside-6-O-hydroxycinnamoyltransferase, encoded by WI1_RS04455.
- 4-coumaroyl-CoA(4-) + Cyanin ⇌ Cyanidin 3-O-beta-D-glucoside 5-O-(6-coumaroyl-beta-D-glucoside) + CoA in the cytosol. hydroxycinnamoyl-CoA:anthocyanidin 3,5-diglucoside 5-O-glucoside-6-O-hydroxycinnamoyltransferase, encoded by WI1_RS04455.
- Kievitone hydrate ⇌ H2O + Kievitone in the cytosol. Kievitone-hydrate hydro-lyase, encoded by WI1_RS16640.
- 4-Methylumbelliferyl acetate + H2O ⇌ Acetate + H+ + Hymecromone in the cytosol. 4-Methylumbelliferyl-acetate acylhydrolase, encoded by WI1_RS20470 or WP_000801795.1.
- anthranilate + Malonyl-CoA ⇌ CoA + N-Malonylanthranilate in the cytosol. Malonyl-CoA:anthranilate N-malonyltransferase, encoded by WP_001186656.1 or WI1_RS21800.
- NAD+ + (R)-Mandelate ⇌ Benzoylformate + H+ + NADH in the cytosol. (R)-mandelate:NAD+ 2-oxidoreductase, encoded by WI1_RS06055 or WP_001289179.1 or WP_000799949.1.
- O2 + Quercetin ⇌ 2-Protocatechoylphloroglucinolcarboxylate + carbon monoxide in the cytosol. quercetin:oxygen 2,3-oxidoreductase (decyclizing), encoded by WP_000639816.1.
- H2O + NAD+ + (R)-(+)-Citronellal ⇌ Citronellate + 2 H+ + NADH in the cytosol. (R)-(+)-Citronellal:NAD+ Oxidoreductase, encoded by WP_000799949.1 or WI1_RS06055 or WP_001289179.1.
- H2O + NAD+ + (S)-3,7-Dimethyloct-6-enal ⇌ Citronellate + 2 H+ + NADH in the cytosol. (S)-(-)-Citronellal:NAD+ Oxidoreductase, encoded by WP_001289179.1 or WI1_RS06055 or WP_000799949.1.
- NADP+ + Thiomorpholine 3-carboxylate ⇌ 3,4-Dehydrothiomorpholine-3-carboxylate + H+ + NADPH in the cytosol. thiomorpholine-3-carboxylate:NADP+ 5,6-oxidoreductase, encoded by WP_001179443.1 or WI1_RS18360.
- NAD+ + Thiomorpholine 3-carboxylate ⇌ 3,4-Dehydrothiomorpholine-3-carboxylate + H+ + NADH in the cytosol. thiomorpholine-3-carboxylate:NAD+ 5,6-oxidoreductase, encoded by WP_001179443.1 or WI1_RS18360.
- Violaxanthin ⇌ Neoxanthin in the cytosol. violaxanthin-neoxanthin isomerase (epoxide-opening), encoded by WI1_RS19245 or WI1_RS00780.
- 9-cis-Neoxanthin ⇌ 9-cis-Violaxanthin in the cytosol. violaxanthin-neoxanthin isomerase (epoxide-opening), encoded by WI1_RS00780 or WI1_RS19245.

Genes: WI1_RS09195, WP_000816232.1, WI1_RS11845, WI1_RS04455, WI1_RS16640, WI1_RS20470, WP_000801795.1, WP_001186656.1, WI1_RS21800, WP_000805462.1, WI1_RS21955, WI1_RS06055, WP_001289179.1, WP_000799949.1, WP_000639816.1, WP_000098896.1, WI1_RS14980, WP_001179443.1, WI1_RS18360, WI1_RS19245, WI1_RS00780